370_genome (pavan-kumar-s/community_modelling): L-glutamate degradation XI (reductive Stickland reaction)
Organism: an organism or community that the file does not name
4 reactions and 2 genes.

1. L-Glutamate:NAD+ oxidoreductase (deaminating) (rxn00182_c0), EC 1.4.1.3
   H2O + NAD + L-Glutamate ⇌ H+ + NADH + 2-Oxoglutarate + NH3  (cytosol)
   Genes: NODE_3_448806_450119
   KEGG R00243; MetaNetX MNXR100085

2. (S)-alpha-hydroxyglutarate dehydrogenase (rxn10432_c0), EC 1.1.1.399
   NAD + (S)-2-Hydroxyglutarate ⇌ H+ + NADH + 2-Oxoglutarate  (cytosol)
   Genes: NODE_1_1206924_1208111
   MetaNetX MNXR95630

3. rxn11732 (rxn11732_c0), EC 1.1.1.399
   NAD + 2-Hydroxyglutarate ⇌ H+ + NADH + 2-Oxoglutarate  (cytosol)
   Genes: NODE_1_1206924_1208111
   KEGG R08198; MetaNetX MNXR111769

4. KETOGLUTREDUCT-RXN (rxn15726_c0), EC 1.1.1.399
   NAD + (R)-2-Hydroxyglutarate ⇌ H+ + NADH + 2-Oxoglutarate  (cytosol)
   Genes: NODE_1_1206924_1208111